One subsystem of EMBL GEMs Bacillus persicus B48 IBRC M 10115 DSM 25386 CECT 8001, a genome-scale metabolic model of Bacillus persicus B48 IBRC M 10115 DSM 25386 CECT 8001: 20 reactions and 30 genes.
The model file names no subsystems; reactions are grouped by the subsystem or pathway that their identifiers have in BiGG, VMH, KEGG or MetaCyc, so a group may be only a fragment of its pathway.

1. Alcohol dehydrogenase (ethanol, NADP), EC 1.1.1.1, 1.1.1.184, 1.1.1.2
   Ethanol + NADP+ <=> Acetaldehyde + H+ + NADPH  (cytosol)
   Genes: WP_090739989.1 or WP_090750567.1

2. Enolase, EC 4.2.1.11
   D-Glycerate 2-phosphate <=> H2O + Phosphoenolpyruvate  (cytosol)
   Genes: WP_090743212.1

3. Pyruvate kinase, EC 2.7.1.40
   ADP + H+ + Phosphoenolpyruvate => ATP + Pyruvate  (cytosol)
   Genes: WP_090741552.1

4. L-lactate dehydrogenase, EC 1.1.1.27
   L-Lactate + NAD+ <=> H+ + NADH + Pyruvate  (cytosol)
   Genes: WP_090740977.1

5. Pyruvate dehydrogenase, EC 2.3.1.12
   CoA + NAD+ + Pyruvate => Acetyl-CoA + CO2 + NADH  (cytosol)
   Genes: WP_090747675.1 and WP_090747678.1 and WP_090747681.1 and WP_090747684.1

6. Phosphoenolpyruvate synthase, EC 2.7.9.2
   ATP + H2O + Pyruvate => AMP + 2 H+ + Phosphoenolpyruvate + Phosphate  (cytosol)
   Genes: WP_090742328.1

7. Glycine-cleavage complex, EC 1.8.1.4
   NAD+ + Dihydrolipolprotein => H+ + NADH + Lipoylprotein  (cytosol)

8. Phosphoglycerate mutase, EC 5.4.2.12
   D-Glycerate 2-phosphate <=> 3-Phospho-D-glycerate  (cytosol)
   Genes: WP_090740705.1 or WP_090749501.1

9. Fructose-bisphosphate aldolase, EC 4.1.2.13
   D-Fructose 1,6-bisphosphate <=> Dihydroxyacetone phosphate + Glyceraldehyde 3-phosphate  (cytosol)
   Genes: WP_090748863.1

10. Triose-phosphate isomerase, EC 5.3.1.1
   Dihydroxyacetone phosphate <=> Glyceraldehyde 3-phosphate  (cytosol)
   Genes: WP_090743218.1

11. Glyceraldehyde-3-phosphate dehydrogenase, EC 1.2.1.59
   Glyceraldehyde 3-phosphate + NAD+ + Phosphate <=> 3-Phospho-D-glyceroyl phosphate + H+ + NADH  (cytosol)
   Genes: WP_090743223.1

12. Glyceraldehyde-3-phosphate dehydrogenase (NAD(P)+) (phosphorylating), EC 1.2.1.59
   3-Phospho-D-glyceroyl phosphate + H+ + NADPH => Glyceraldehyde 3-phosphate + NADP+ + Phosphate  (cytosol)
   Genes: WP_090741517.1

13. Fructose-bisphosphatase, EC 3.1.3.11
   D-Fructose 1,6-bisphosphate + H2O => D-Fructose 6-phosphate + Phosphate  (cytosol)
   Genes: WP_090744128.1 or WP_090748857.1

14. Phosphofructokinase, EC 2.7.1.11
   ATP + D-Fructose 6-phosphate => ADP + D-Fructose 1,6-bisphosphate + H+  (cytosol)
   Genes: WP_090741554.1

15. Glucose-6-phosphate isomerase, EC 5.3.1.9
   D-Glucose 6-phosphate <=> D-Fructose 6-phosphate  (cytosol)
   Genes: WP_090742920.1

16. Glucose-6-phosphate phosphatase, EC 3.1.3.9
   D-Glucose 6-phosphate + H2O => D-Glucose + Phosphate  (cytosol)
   Genes: WP_090743785.1

17. Hexokinase (D-glucose:ATP), EC 2.7.1.2
   ATP + D-Glucose => ADP + D-Glucose 6-phosphate + H+  (cytosol)
   Genes: WP_090740969.1 or WP_090749359.1

18. Glycogen phosphorylase
   Glycogen + Phosphate => D-Glucose 1-phosphate  (cytosol)
   Genes: WP_090741808.1

19. Glucose-1-phosphate adenylyltransferase, EC 2.7.7.27
   ATP + D-Glucose 1-phosphate + H+ => ADPglucose + Diphosphate  (cytosol)
   Genes: WP_090741812.1 or WP_090741814.1 or WP_090743457.1 or WP_090744375.1

20. Glycogen synthase (ADPGlc), EC 2.4.1.21
   ADPglucose => ADP + Glycogen + H+  (cytosol)
   Genes: WP_090741810.1 or WP_090744525.1

Genes: WP_090739989.1, WP_090750567.1, WP_090743212.1, WP_090748863.1, WP_090744128.1, WP_090748857.1, WP_090743785.1, WP_090743223.1, WP_090741517.1, WP_090741808.1, WP_090741810.1, WP_090744525.1, WP_090741812.1, WP_090741814.1, WP_090743457.1, WP_090744375.1, WP_090740969.1, WP_090749359.1, WP_090740977.1, WP_090747675.1, WP_090747678.1, WP_090747681.1, WP_090747684.1, WP_090741554.1, WP_090742920.1, WP_090740705.1, WP_090749501.1, WP_090742328.1, WP_090741552.1, WP_090743218.1

Subsystem: Glycolysis / Gluconeogenesis